Butanoate metabolism in an organism or community that the file does not name
Subsystem of carve_LBmedium_Btheta (inestm28/BioinformaticsDissertation2022), a genome-scale metabolic model of an organism or community that the file does not name. It holds 8 reactions and 7 genes.
The model file names no subsystems; reactions are grouped by the subsystem or pathway that their identifiers have in BiGG, VMH, KEGG or MetaCyc, so a group may be only a fragment of its pathway.

1. AAAN
   Acetaldehyde + Acetyl-CoA + H+ + NADH <-> S-acetoin + CoA + NAD+  (cytosol)
   Genes: WP_008766155.1

2. ACTD_1
   Diacetyl + NADH + H+ -> R Acetoin + NAD+  (cytosol)
   Genes: WP_008762708.1

3. R R  butanediol dehydrogenase (BTDD_RR), EC 1.1.1.4
   R R 2 3 Butanediol + NAD+ <-> R Acetoin + H+ + NADH  (cytosol)
   Genes: WP_225026697.1

4. Butyrate kinase (BUTKr), EC 2.7.2.7
   ATP + Butyrate (n-C4:0) <-> ADP + Butanoyl phosphate  (cytosol)
   Genes: WP_008765189.1

5. Phosphate butyryltransferase (PBUTT), EC 2.3.1.19
   Butanoyl-CoA + Phosphate <-> Butanoyl phosphate + CoA  (cytosol)
   Genes: WP_008763574.1

6. HCO3 equilibration reaction (HCO3E), EC 4.2.1.1
   CO2 + H2O <-> H+ + Bicarbonate  (cytosol)
   Genes: WP_008763367.1 (can also be spontaneous)

7. SAOR
   Diacetyl + NADH + H+ -> S-acetoin + NAD+  (cytosol)
   Genes: WP_008762708.1

8. T2ECR
   Crotonoyl-CoA + H+ + NADPH -> Butanoyl-CoA + NADP+  (cytosol)
   Genes: WP_008763249.1